One subsystem of P1_B6 (Mvgnu/glyclact), a genome-scale metabolic model of an organism or community that the file does not name: 18 reactions and 22 genes.
The model file names no subsystems; reactions are grouped by the subsystem or pathway that their identifiers have in BiGG, VMH, KEGG or MetaCyc, so a group may be only a fragment of its pathway.

reaction | equation | compartment | EC | gene rule | PMID
Dihydroxy-acid dehydratase (2,3-dihydroxy-3-methylbutanoate) | (R)-2,3-Dihydroxy-3-methylbutanoate => 3-Methyl-2-oxobutanoate + H2O | cytosol | 4.2.1.9 | ODOCAPHA_04641 | -
2-isopropylmalate synthase | 3-Methyl-2-oxobutanoate + Acetyl-CoA + H2O => 3-Carboxy-3-hydroxy-4-methylpentanoate + CoA + H+ | cytosol | 2.3.3.13 | ODOCAPHA_03334 | -
2-isopropylmalate hydratase | 2-Isopropylmaleate + H2O <=> 3-Carboxy-3-hydroxy-4-methylpentanoate | cytosol | 4.2.1.33 | ODOCAPHA_03332 or (ODOCAPHA_03331 and ODOCAPHA_03332) | -
Valine transaminase | 2-Oxoglutarate + L-Valine <=> 3-Methyl-2-oxobutanoate + L-Glutamate | cytosol | 2.6.1.42, 2.6.1.6 | ODOCAPHA_04642 | -
Valine-pyruvate aminotransferase | 3-Methyl-2-oxobutanoate + L-Alanine <=> Pyruvate + L-Valine | cytosol | 2.6.1.66 | ODOCAPHA_01633 or ODOCAPHA_03649 | -
2-aceto-2-hydroxybutanoate synthase | 2-Oxobutanoate + H+ + Pyruvate => (S)-2-Aceto-2-hydroxybutanoate + CO2 | cytosol | 2.2.1.6 | (ODOCAPHA_01761 and ODOCAPHA_01762) or (ODOCAPHA_03337 and ODOCAPHA_03338) or (ODOCAPHA_04643 and ODOCAPHA_04644) | -
Ketol-acid reductoisomerase (2-Acetolactate) | (S)-2-Aceto-2-hydroxybutanoate + H+ + NADPH <=> (R)-2,3-Dihydroxy-3-methylpentanoate + NADP+ | cytosol | 1.1.1.86 | ODOCAPHA_04637 | -
Dihydroxy-acid dehydratase (2,3-dihydroxy-3-methylpentanoate) | (R)-2,3-Dihydroxy-3-methylpentanoate => (S)-3-Methyl-2-oxopentanoate + H2O | cytosol | 4.2.1.9 | ODOCAPHA_04641 | -
Isoleucine transaminase | 2-Oxoglutarate + L-Isoleucine <=> (S)-3-Methyl-2-oxopentanoate + L-Glutamate | cytosol | 2.6.1.42 | ODOCAPHA_04642 | -
Leucine transaminase (irreversible) | 4-Methyl-2-oxopentanoate + L-Glutamate => 2-Oxoglutarate + L-Leucine | cytosol | 2.6.1.42, 2.6.1.6, 2.6.1.67 | ODOCAPHA_04405 or ODOCAPHA_04642 | -
Acetolactate synthase | H+ + 2 Pyruvate => (S)-2-Acetolactate + CO2 | cytosol | 2.2.1.6 | ODOCAPHA_04644 or (ODOCAPHA_01761 and ODOCAPHA_01762) or (ODOCAPHA_03337 and ODOCAPHA_03338) or (ODOCAPHA_04643 and ODOCAPHA_04644) | -
Ketol-acid reductoisomerase (2,3-dihydroxy-3-methylbutanoate) | (R)-2,3-Dihydroxy-3-methylbutanoate + NADP+ <=> (S)-2-Acetolactate + H+ + NADPH | cytosol | 1.1.1.383, 1.1.1.86 | ODOCAPHA_04637 | -
3-isopropylmalate dehydrogenase | 3-Carboxy-2-hydroxy-4-methylpentanoate + NAD+ => 3-Carboxy-4-methyl-2-oxopentanoate + H+ + NADH | cytosol | 1.1.1.85 | ODOCAPHA_01976 or ODOCAPHA_03333 | -
2-Oxo-4-methyl-3-carboxypentanoate decarboxylation | 3-Carboxy-4-methyl-2-oxopentanoate + H+ => 4-Methyl-2-oxopentanoate + CO2 | cytosol | 1.1.1.85 | ODOCAPHA_03333 (can also be spontaneous) | -
3-isopropylmalate dehydratase | 3-Carboxy-2-hydroxy-4-methylpentanoate <=> 2-Isopropylmaleate + H2O | cytosol | 4.2.1.33 | ODOCAPHA_03332 or (ODOCAPHA_03331 and ODOCAPHA_03332) | -
Methylmalonate semialdehyde dehydrogenase | 2-Methyl-3-oxopropanoate + CoA + NAD+ => CO2 + NADH + Propanoyl-CoA | cytosol | 1.2.1.27 | - | -
L-threonine deaminase | L-Threonine => 2-Oxobutanoate + Ammonium | cytosol | 4.3.1.19 | ODOCAPHA_00873 or ODOCAPHA_01991 or ODOCAPHA_03080 or ODOCAPHA_04044 or ODOCAPHA_04640 | -
Isoleucine biosynthesi step i | 2-Oxobutanoate + Hydroxy ethyl Thiamin diphosphate => (S)-2-Aceto-2-hydroxybutanoate + Thiamine diphosphate | cytosol | - | ODOCAPHA_04644 or (ODOCAPHA_01761 and ODOCAPHA_01762) or (ODOCAPHA_03337 and ODOCAPHA_03338) | -

Genes: ODOCAPHA_01761, ODOCAPHA_01762, ODOCAPHA_03337, ODOCAPHA_03338, ODOCAPHA_04643, ODOCAPHA_04644, ODOCAPHA_04641, ODOCAPHA_04642, ODOCAPHA_01976, ODOCAPHA_03333, ODOCAPHA_03332, ODOCAPHA_03331, ODOCAPHA_03334, ODOCAPHA_04637, ODOCAPHA_04405, ODOCAPHA_00873, ODOCAPHA_01991, ODOCAPHA_03080, ODOCAPHA_04044, ODOCAPHA_04640, ODOCAPHA_01633, ODOCAPHA_03649

Subsystem: Valine, leucine, and isoleucine metabolism